Amino sugar and nucleotide sugar metabolism in an organism or community that the file does not name
Subsystem of S30_minglc_871_04-11-2021 (andreas-wagner-uzh/community-assembly-2022), a genome-scale metabolic model of an organism or community that the file does not name. It holds 5 reactions.
The model file names no subsystems; reactions are grouped by the subsystem or pathway that their identifiers have in BiGG, VMH, KEGG or MetaCyc, so a group may be only a fragment of its pathway.

- Acetyl-CoA + gam6p -> CoA + acgam6p in the cytosol. Acetyl-CoA:D-glucosamine-6-phosphate N-acetyltransferase, no gene assigned.
- H2O + N-Acetylneuraminate 9-phosphate -> Phosphate + acnam in the cytosol. N-Acetylneuraminate 9-phosphate phosphohydrolase, no gene assigned.
- H2O + Phosphoenolpyruvate + acmana -> Phosphate + acnam in the cytosol. N-Acetylneuraminate pyruvate-lyase (pyruvate-phosphorylating), no gene assigned.
- NADH + H+ + uaccg -> NAD + uamr in the cytosol. UDP-N-acetylmuramate:NADP+ oxidoreductase, no gene assigned.
- UDP-4-oxo-6-deoxy-D-glucose -> UDP-4-keto-rhamnose in the cytosol. UDP-4-dehydro-6-deoxy-glucose 3,5-epimerase, no gene assigned.